Inorganic Ion Transport and Metabolism in Enterococcus mundtii QU 25 QU25
Subsystem of EMBL GEMs Enterococcus mundtii QU 25 QU25, a genome-scale metabolic model of Enterococcus mundtii QU 25 QU25. It holds 22 reactions and 14 genes.
The model file names no subsystems; reactions are grouped by the subsystem or pathway that their identifiers have in BiGG, VMH, KEGG or MetaCyc, so a group may be only a fragment of its pathway.

reaction | equation | compartment | EC | gene rule | PMID
CU2tpp: Copper transport in via permease (no H+) | Cu2+ [periplasm] → Cu2+ [cytosol] | several | - | WP_023518862.1 | -
Kabcpp: Potassium ABC transporter (periplasm) | ATP [cytosol] + H2O [cytosol] + Potassium [periplasm] → ADP [cytosol] + H+ [cytosol] + Potassium [cytosol] + Phosphate [cytosol] | several | 3.6.3.12 | WP_023519889.1 and WP_023519890.1 and WP_023519891.1 | -
Kt2pp: Potassium transport in via proton symport (periplasm) | H+ [periplasm] + Potassium [periplasm] → H+ [cytosol] + Potassium [cytosol] | several | - | WP_010734372.1 | -
MG2uabcpp: Magnesium (Mg+2) ABC transporter (ubtake, periplasm) | ATP [cytosol] + H2O [cytosol] + Magnesium [periplasm] → ADP [cytosol] + H+ [cytosol] + Magnesium [cytosol] + Phosphate [cytosol] | several | 3.6.3.2 | EM4838_RS12115 or WP_023518955.1 or WP_023519387.1 or WP_023520136.1 | -
NAt3_1p5pp: Sodium proton antiporter (H:NA is 1.5) (periplasm) | 2 Sodium [cytosol] + 3 H+ [periplasm] → 3 H+ [cytosol] + 2 Sodium [periplasm] | several | - | - | -
NH4tpp: Ammonia reversible transport (periplasm) | Ammonium [periplasm] ⇌ Ammonium [cytosol] | several | - | none (spontaneous) | -
NO2t2rpp: Nitrite transport in via proton symport, reversible (periplasm) | H+ [periplasm] + Nitrite [periplasm] ⇌ H+ [cytosol] + Nitrite [cytosol] | several | - | - | -
SO4t2pp: Sulfate transport in via proton symport (periplasm to cytoplasm) | H+ [periplasm] + Sulfate [periplasm] → H+ [cytosol] + Sulfate [cytosol] | several | - | WP_023519344.1 | -
CD2t3pp: Cadmium (Cd+2) transport out via proton antiport (periplasm) | Cadmium [cytosol] + H+ [periplasm] → H+ [cytosol] + Cadmium [periplasm] | several | - | WP_010735534.1 | -
CD2tpp: Cadmium (+2) transport in via permease (no H+) | Cadmium [periplasm] → Cadmium [cytosol] | several | - | WP_023518862.1 | -
COBALT2t3pp: Cobalt (Co+2) transport out via proton antiport (periplasm) | Co2+ [cytosol] + H+ [periplasm] → H+ [cytosol] + Co2+ [periplasm] | several | - | WP_010735534.1 | -
COBALT2tpp: Cobalt transport in via permease (no H+) | Co2+ [periplasm] → Co2+ [cytosol] | several | - | WP_023518862.1 | -
FE2abcpp: Iron (II) transport via ABC system (periplasm) | ATP [cytosol] + H2O [cytosol] + Fe2+ [periplasm] → ADP [cytosol] + Fe2+ [cytosol] + H+ [cytosol] + Phosphate [cytosol] | several | - | WP_023519571.1 or WP_023520065.1 | -
FE2t3pp: Iron (Fe+2) transport out via proton antiport (periplasm) | Fe2+ [cytosol] + H+ [periplasm] → H+ [cytosol] + Fe2+ [periplasm] | several | - | WP_010735534.1 | -
FE2tpp: Iron (+2) transport in via permease (no H+) | Fe2+ [periplasm] → Fe2+ [cytosol] | several | - | WP_023518862.1 | -
MN2t3pp: Manganese (Mn+2) transport out via proton antiport (periplasm) | Mn2+ [cytosol] + H+ [periplasm] → H+ [cytosol] + Mn2+ [periplasm] | several | - | WP_010735534.1 | -
MN2tpp: Manganese transport in via permease (no H+) | Mn2+ [periplasm] → Mn2+ [cytosol] | several | - | WP_023518862.1 | -
NI2t3pp: Nickle (Ni+2) transport out via proton antiport (periplasm) | Nickel [cytosol] + H+ [periplasm] → H+ [cytosol] + Nickel [periplasm] | several | - | WP_010735534.1 | -
NI2uabcpp: Nickel transport via ABC system (uptake, periplasm) | ATP [cytosol] + H2O [cytosol] + Nickel [periplasm] → ADP [cytosol] + H+ [cytosol] + Nickel [cytosol] + Phosphate [cytosol] | several | 3.6.3.24 | WP_023520136.1 | -
ZN2abcpp: Zinc (Zn+2) ABC transporter, efflux (periplasm) | ATP [cytosol] + H2O [cytosol] + Zinc [cytosol] → ADP [cytosol] + H+ [cytosol] + Phosphate [cytosol] + Zinc [periplasm] | several | 3.6.3.5 | WP_023519984.1 | -
ZN2tpp: Zinc transport in via permease (no H+) | Zinc [periplasm] → Zinc [cytosol] | several | - | WP_023518862.1 | -
ZN2t3pp: Zinc (Zn+2) transport out via proton antiport (periplasm) | Zinc [cytosol] + H+ [periplasm] → H+ [cytosol] + Zinc [periplasm] | several | - | WP_010735534.1 | -

Genes: WP_010735534.1, WP_023518862.1, WP_023519571.1, WP_023520065.1, WP_023519889.1, WP_023519890.1, WP_023519891.1, WP_010734372.1, EM4838_RS12115, WP_023518955.1, WP_023519387.1, WP_023520136.1, WP_023519344.1, WP_023519984.1